AGORA2 Escherichia coli EC1846: Nucleotide interconversion
Organism: Escherichia coli EC1846
86 reactions and 72 genes.

reaction | equation | compartment | EC | gene rule | PMID
2,3-Cyclic UMP 3-nucleotidohydrolase | 2,3-cyclic UMP(1-) + H2O -> 3-UMP(2-) + H+ | cytosol | 3.1.4.16 | ECEC1846_RS01215 | -
2,3-Cyclic CMP 3-nucleotidohydrolase | 2,3-Cyclic CMP + H2O -> 3-cmp + H+ | cytosol | 3.1.4.16 | ECEC1846_RS01215 | -
2,3-Cyclic AMP 3-nucleotidohydrolase | 2,3-Cyclic AMP + H2O -> 3-AMP(2-) + H+ | cytosol | 3.1.4.16 | ECEC1846_RS01215 | -
2,3-Cyclic GMP 3-nucleotidohydrolase | 2,3-Cyclic GMP + H2O -> 3-GMP + H+ | cytosol | 3.1.4.16 | ECEC1846_RS01215 | -
Adenylate Kinase | AMP + ATP <-> 2 ADP | cytosol | 2.7.4.3 | 1005541.3.515_17.peg | -
Adentylate Kinase (GTP) | AMP + GTP <-> ADP + GDP | cytosol | 2.7.4.10, 2.7.4.4 | 1005541.3.515_17.peg | -
Adenylate Cyclase | ATP -> 3,5-cyclic AMP(1-) + Diphosphate | cytosol | 4.6.1.1 | (ECEC1846_RS06980 or ECEC1846_RS03110 or WP_000281680.1) or (ECEC1846_RS03110 or ECEC1846_RS06980 or WP_000281680.1) | -
3, 5-Cyclic-Nucleotide Phosphodiesterase | 3,5-cyclic AMP(1-) + H2O -> AMP + H+ | cytosol | 3.1.4.17, 3.1.4.53 | ECEC1846_RS07060 | -
ADPribose Diphosphatase | ADPribose + H2O -> AMP + 2 H+ + alpha-D-Ribose 5-phosphate | cytosol | 3.6.1.13 | WP_000917117.1 or ECEC1846_RS07050 | -
AMP nucleosidase | AMP + H2O -> Adenine + alpha-D-Ribose 5-phosphate | cytosol | 3.2.2.4 | WP_001060244.1 or ECEC1846_RS13155 | -
adenine deaminase | Adenine + H2O + H+ -> Hypoxanthine + Ammonium | cytosol | 3.5.4.2 | WP_001065705.1 or ECEC1846_RS03780 | -
hypoxanthine dehydrogenase | H2O + Hypoxanthine + NAD+ -> H+ + NADH + Xanthine | cytosol | 1.17.1.4 | ECEC1846_RS23720 or ECEC1846_RS07905 or ECEC1846_RS07900 or ECEC1846_RS07895 | -
Purine-Nucleoside Phosphorylase (Xanthosine) | phosphate + xanthosine <-> alpha-D-Ribose 1-phosphate + Xanthine | cytosol | 2.4.2.-, 2.4.2.1 | ECEC1846_RS00475 or WP_000224877.1 | -
Purine-Nucleoside Phosphorylase (Adenosine) | Adenosine + phosphate <-> Adenine + alpha-D-Ribose 1-phosphate | cytosol | 2.4.2.1 | ECEC1846_RS00475 or WP_000224877.1 | -
Ap4A hydrolase | P(1),P(4)-bis(5-adenosyl) tetraphosphate(4-) + H2O -> 2 ADP + 2 H+ | cytosol | 3.6.1.41 | ECEC1846_RS24940 | -
3, 5-Bisphosphate Nucleotidase | H2O + adenosine 3,5-bismonophosphate(4-) -> AMP + phosphate | cytosol | 3.1.3.7, 3.1.3.97 | ECEC1846_RS01210 | -
3,5-Cyclic-nucleotide 5-nucleotidohydrolase | 3,5-Cyclic nucleotide + H2O <-> Nucleoside 5-phosphate | cytosol | - | ECEC1846_RS07060 | -
ATPcytidine 5-Phosphotransferase | ATP + Cytidine -> ADP + CMP + H+ | cytosol | 2.7.1.213, 2.7.1.48 | ECEC1846_RS12515 or WP_001295424.1 or (ECEC1846_RS08260 or WP_000808390.1) | -
cytidine kinase (GTP) | Cytidine + GTP -> CMP + GDP + H+ | cytosol | 2.7.1.213, 2.7.1.48 | ECEC1846_RS12515 or WP_001295424.1 or (WP_000808390.1 or ECEC1846_RS08260) | -
Cytidylate Kinase (CMP) | ATP + CMP <-> ADP + CDP | cytosol | 2.7.4.14, 2.7.4.25 | ECEC1846_RS20370 or WP_000125016.1 | -
adenylate kinase (CTP) | AMP + CTP <-> ADP + CDP | cytosol | - | 1005541.3.515_17.peg | -
Nucleoside-Diphosphate Kinase (ATP:CDP) | ATP + CDP <-> ADP + CTP | cytosol | 2.7.4.6 | ECEC1846_RS09520 or WP_000963837.1 | -
dCTP deaminase | CTP + H2O + H+ -> Ammonium + UTP | cytosol | 3.5.4.13 | ECEC1846_RS12520 or WP_001234777.1 | -
CTP Synthase (NH3) | ATP + Ammonium + UTP -> ADP + CTP + 2 H+ + phosphate | cytosol | 6.3.4.2 | ECEC1846_RS08375 or (WP_000207678.1 or ECEC1846_RS06395) | -
ribonucleoside-triphosphate reductase (CTP) | CTP + Reduced thioredoxin -> dCTP + H2O + Oxidized thioredoxin | cytosol | 1.17.4.2 | ECEC1846_RS01100 | -
adenylate kinase (dCTP) | AMP + dCTP <-> ADP + dCDP | cytosol | - | 1005541.3.515_17.peg | -
Cytidylate Kinase (dCMP) | ATP + dCMP <-> ADP + dCDP | cytosol | 2.7.4.13, 2.7.4.14, 2.7.4.25 | WP_000125016.1 or ECEC1846_RS20370 | -
Nucleoside-Diphosphate Kinase (ATP:dCDP) | ATP + dCDP <-> ADP + dCTP | cytosol | 2.7.4.6 | ECEC1846_RS09520 or WP_000963837.1 | -
dCTP deaminase | dCTP + H2O + H+ -> dUTP + Ammonium | cytosol | 3.5.4.13 | WP_001234777.1 or ECEC1846_RS12520 | -
adenylate kinase (dUTP) | AMP + dUTP <-> ADP + dUDP | cytosol | - | 1005541.3.515_17.peg | -
Nucleoside-Diphosphate Kinase (ATP:dUDP) | ATP + dUDP <-> ADP + dUTP | cytosol | 2.7.4.6 | ECEC1846_RS09520 or WP_000963837.1 | -
ATP:dUMP Phosphotransferase | ATP + dUMP <-> ADP + dUDP | cytosol | 3.2.1.18 | WP_001301691.1 or ECEC1846_RS01595 or ECEC1846_RS04065 | -
UTPcytidine 5-phosphotransferase | Cytidine + UTP -> CMP + H+ + UDP | cytosol | 2.7.1.48 | ECEC1846_RS12515 or WP_001295424.1 or (ECEC1846_RS08260 or WP_000808390.1) | -
Nucleoside-Diphosphate Kinase (ATP:UDP) | ATP + UDP <-> ADP + UTP | cytosol | 2.7.4.6 | 1005541.3.3265_16.peg | -
ribonucleoside-triphosphate reductase (UTP) | Reduced thioredoxin + UTP -> dUTP + H2O + Oxidized thioredoxin | cytosol | 1.17.4.2 | ECEC1846_RS01100 | -
Uridine triphosphate:AMP phosphotransferase | AMP + UTP <-> ADP + UDP | cytosol | 2.7.4.10 | 1005541.3.515_17.peg | -
Ribonucleoside-Diphosphate Reductase (CDP) | CDP + Reduced thioredoxin -> dCDP + H2O + Oxidized thioredoxin | cytosol | 1.17.4.1 | ECEC1846_RS11345 or (ECEC1846_RS08895 and ECEC1846_RS08890 and ECEC1846_RS08900) or ECEC1846_RS11350 | -
Deoxyguanylate Kinase (dGMP:ATP) | ATP + dGMP <-> ADP + dGDP | cytosol | 2.7.4.12, 2.7.4.13, 2.7.4.8 | (ECEC1846_RS04065 or ECEC1846_RS01595 or WP_001301691.1) or (WP_001301691.1 or ECEC1846_RS04065 or ECEC1846_RS01595) | -
adenylate kinase (dGTP) | AMP + dGTP <-> ADP + dGDP | cytosol | - | 1005541.3.515_17.peg | -
Nucleoside-Diphosphate Kinase (ATP:dGDP) | ATP + dGDP <-> ADP + dGTP | cytosol | 2.7.4.6 | ECEC1846_RS09520 or WP_000963837.1 | -
Nucleoside triphosphate tripolyhydrolase | dGTP + H2O -> Deoxyguanosine + triphosphate(5-) | cytosol | 3.1.5.1 | WP_000057080.1 | -
adenylate kinase (Inorganic triphosphate) | AMP + triphosphate(5-) <-> ADP + Diphosphate | cytosol | 2.7.4.3 | ECEC1846_RS22715 or WP_001220233.1 | -
Deoxyuridine Kinase (ATP:Deoxyuridine) | ATP + Deoxyuridine -> ADP + dUMP + H+ | cytosol | 2.7.1.145, 2.7.1.21 | (ECEC1846_RS17380 or WP_000068079.1) or WP_001173673.1 | -
Thymidylate Synthase | dUMP + 5,10-Methylenetetrahydrofolate -> 7,8-Dihydrofolate + dTMP | cytosol | 2.1.1.45 | 1005541.3.3572_20.peg | -
DTMP Kinase | ATP + dTMP -> ADP + dTDP | cytosol | 2.7.4.12, 2.7.4.13, 2.7.4.9 | WP_001256997.1 or ECEC1846_RS18555 | -
adenylate kinase (dTTP) | AMP + dTTP <-> ADP + dTDP | cytosol | - | 1005541.3.515_17.peg | -
Nucleoside-Diphosphate Kinase (ATP:dTDP) | ATP + dTDP <-> ADP + dTTP | cytosol | 2.7.4.6 | ECEC1846_RS09520 or WP_000963837.1 | -
Deoxyuridine Phosphorylase | Deoxyuridine + phosphate <-> 2-Deoxy-D-ribose 1-phosphate + uracil | cytosol | 2.4.2.1, 2.4.2.2, 2.4.2.3, 2.4.2.4 | ECEC1846_RS00475 or WP_000224877.1 | -
guanosine-5-triphosphate,3-diphosphate diphosphatase | Guanosine 3-diphosphate 5-triphosphate + H2O -> H+ + phosphate + Guanosine 3,5-bis(diphosphate) | cytosol | 3.6.1.40 | ECEC1846_RS03260 or WP_001295254.1 | -
guanosine-3,5-bis(diphosphate) 3-diphosphatase | H2O + Guanosine 3,5-bis(diphosphate) -> GDP + Diphosphate | cytosol | 3.1.7.2 | ECEC1846_RS04055 or ECEC1846_RS08355 | -
Inosine hydrolase | H2O + Inosine -> Hypoxanthine + D-ribose | cytosol | 3.2.2.8 | ECEC1846_RS11655 or ECEC1846_RS25050 | -
Nucleoside-Diphosphate Kinase (ATP:GDP) | ATP + GDP <-> ADP + GTP | cytosol | 2.7.4.6 | ECEC1846_RS09520 or WP_000963837.1 | -
Nucleoside-Diphosphate Kinase (ATP:DIDP) | ATP + dIDP <-> ADP + dITP(4-) | cytosol | 2.7.4.6 | WP_000963837.1 | -
ATP:nucleoside-phosphate phosphotransferase | ATP + Nucleoside phosphate <-> ADP + Nucleoside diphosphate | cytosol | - | WP_001301691.1 or ECEC1846_RS01595 or ECEC1846_RS04065 | -
5-Nucleotidase (dAMP) | dAMP(2-) + H2O -> 2-deoxyadenosine + phosphate | cytosol | 3.1.3.5, 3.1.3.89 | ECEC1846_RS22685 | -
Deoxyadenosine Deaminase | 2-deoxyadenosine + H2O + H+ -> Deoxyinosine + Ammonium | cytosol | 3.5.4.4 | WP_000567512.1 or ECEC1846_RS15240 | -
5-Nucleotidase (AMP) | AMP + H2O -> Adenosine + phosphate | cytosol | 3.1.3.5 | ECEC1846_RS22685 | -
Adenosine Kinase | Adenosine + ATP -> ADP + AMP + H+ | cytosol | 2.7.1.20, 2.7.1.74 | WP_001269520.1 or ECEC1846_RS24690 | -
5-Nucleotidase (dGMP) | dGMP + H2O -> Deoxyguanosine + phosphate | cytosol | 3.1.3.5, 3.1.3.89 | ECEC1846_RS22685 | -
3, 5-Cyclic-Nucleotide Phosphodiesterase | 3,5-cyclic GMP(1-) + H2O -> GMP + H+ | cytosol | 3.1.4.17, 3.1.4.35 | ECEC1846_RS07060 | -
Guanylate Kinase (GMP:ATP) | ATP + GMP <-> ADP + GDP | cytosol | 2.7.4.8 | (WP_001301691.1 or ECEC1846_RS01595 or ECEC1846_RS04065) or (ECEC1846_RS01595 or ECEC1846_RS04065 or WP_001301691.1) | -
guanylate kinase (GMPdATP) | dATP + GMP <-> dADP + GDP | cytosol | 2.7.4.8 | WP_001301691.1 or ECEC1846_RS04065 or ECEC1846_RS01595 | -
adenylate kinase (dATP) | AMP + dATP <-> ADP + dADP | cytosol | - | 1005541.3.515_17.peg | -
Nucleoside-Diphosphate Kinase (ATP:dADP) | ATP + dADP <-> ADP + dATP | cytosol | 2.7.4.6 | ECEC1846_RS09520 or WP_000963837.1 | -
ATP:AMP Phosphotransferase Ec:2.7.4.11 | ATP + dAMP(2-) <-> ADP + dADP | cytosol | 2.7.4.11 | ECEC1846_RS22715 or WP_001220233.1 | -
GMP Reductase | GMP + 2 H+ + NADPH -> IMP + NADP+ + Ammonium | cytosol | 1.7.1.7 | 1005541.3.92.peg | -
Adenylosuccinate Synthase | L-aspartate + GTP + IMP -> N6-(1,2-Dicarboxyethyl)-AMP + GDP + 2 H+ + phosphate | cytosol | 6.3.4.4 | 1005541.3.3145.peg | -
IMP Dehydrogenase | H2O + IMP + NAD+ -> H+ + NADH + Xanthosine 5-phosphate | cytosol | 1.1.1.205 | 1005541.3.3253_19.peg | -
GMP Synthase | ATP + L-glutamine + H2O + Xanthosine 5-phosphate -> AMP + L-glutamate + GMP + 2 H+ + Diphosphate | cytosol | 6.3.5.2 | 1005541.3.3254_17.peg | -
5-Nucleotidase (GMP) | GMP + H2O -> Guanosine + phosphate | cytosol | 3.1.3.5 | ECEC1846_RS22685 | -
Guanosine ribohydrolase | Guanosine + H2O -> Guanine + D-ribose | cytosol | 3.2.2.1 | ECEC1846_RS25050 or ECEC1846_RS11655 | -
guanosine kinase | ATP + Guanosine -> ADP + GMP + H+ | cytosol | 2.7.1.73 | ECEC1846_RS22700 | -
Guanosine Aminohydrolase | Guanosine + H2O + H+ <-> Ammonium + xanthosine | cytosol | 3.5.4.15 | ECEC1846_RS12705 | -
Xanthosine hydrolase | H2O + xanthosine -> D-ribose + Xanthine | cytosol | 3.2.2.8 | ECEC1846_RS25050 or ECEC1846_RS11655 | -
5-Nucleotidase (XMP) | H2O + Xanthosine 5-phosphate -> phosphate + xanthosine | cytosol | 3.1.3.5 | ECEC1846_RS22685 | -
Ribonucleoside-Diphosphate Reductase (ADP) | ADP + Reduced thioredoxin -> dADP + H2O + Oxidized thioredoxin | cytosol | 1.17.4.1 | ECEC1846_RS11345 or (ECEC1846_RS08890 and ECEC1846_RS08900 and ECEC1846_RS08895) or ECEC1846_RS11350 | -
Ribonucleoside-Diphosphate Reductase (GDP) | GDP + Reduced thioredoxin -> dGDP + H2O + Oxidized thioredoxin | cytosol | 1.17.4.1 | ECEC1846_RS11345 or (ECEC1846_RS08895 and ECEC1846_RS08900 and ECEC1846_RS08890) or ECEC1846_RS11350 | -
Ribonucleoside-Diphosphate Reductase (UDP) | Reduced thioredoxin + UDP -> dUDP + H2O + Oxidized thioredoxin | cytosol | 1.17.4.1 | ECEC1846_RS11345 or (ECEC1846_RS08890 and ECEC1846_RS08900 and ECEC1846_RS08895) or ECEC1846_RS11350 | -
ribonucleoside-triphosphate reductase (ATP) | ATP + Reduced thioredoxin -> dATP + H2O + Oxidized thioredoxin | cytosol | 1.17.4.2 | ECEC1846_RS01100 | -
ribonucleoside-triphosphate reductase (GTP) | GTP + Reduced thioredoxin -> dGTP + H2O + Oxidized thioredoxin | cytosol | 1.17.4.2 | ECEC1846_RS01100 | -
Sulfate Adenylyltransferase | ATP + H+ + sulfate -> 5-adenylyl sulfate(2-) + Diphosphate | cytosol | 2.7.7.4 | 1005541.3.3488_9.peg or 1005541.3.3489_10.peg | -
Adenylyl-Sulfate Kinase | 5-adenylyl sulfate(2-) + ATP -> ADP + H+ + Phosphoadenosine phosphosulfate | cytosol | 2.7.1.25 | 1005541.3.3487.peg | -
Thymidine Kinase (ATP:Thymidine) | ATP + Thymidine -> ADP + dTMP + H+ | cytosol | 2.7.1.145, 2.7.1.21 | (WP_000068079.1 or ECEC1846_RS17380) or WP_001173673.1 | -
UMP Kinase | ATP + UMP <-> ADP + UDP | cytosol | 2.7.4.14, 2.7.4.22, 2.7.4.4 | (WP_001220233.1 or ECEC1846_RS22715) or (WP_001301691.1 or ECEC1846_RS04065 or ECEC1846_RS01595) | -
ITPcytidine 5-phosphotransferase | Cytidine + ITP(3-) -> CMP + H+ + IDP(3-) | cytosol | 2.7.4.14 | (WP_000125016.1 or ECEC1846_RS20370) or (ECEC1846_RS08260 or WP_000808390.1) | -
Nucleoside-Diphosphate Kinase (ATP:IDP) | ATP + IDP(3-) <-> ADP + ITP(3-) | cytosol | 2.7.4.6 | ECEC1846_RS09520 or WP_000963837.1 | -